One subsystem of output_orthofinder_from_IAI1 (PaulineGHG/aucomana), a genome-scale metabolic model of an organism or community that the file does not name: 5 reactions and 5 genes.

reaction | equation | compartment | EC | gene rule | PMID
pyridoxal-pyridoxamine kinase/hydroxymethylpyrimidine kinase | ATP + pyridoxine => H+ + ADP + pyridoxine 5'-phosphate | cytosol | - | (SF2473) or (SF1661) | -
pyridoxine 5'-phosphate oxidase | dioxygen + pyridoxine 5'-phosphate => hydrogen peroxide + pyridoxal 5'-phosphate | cytosol | - | SF1663 | -
amidophosphoribosyltransferase | 5-phospho-β-D-ribosylamine + L-glutamate + diphosphate <=> 5-phospho-α-D-ribose 1-diphosphate + L-glutamine + H2O | cytosol | - | SF2388 | -
pyridoxal-pyridoxamine kinase/hydroxymethylpyrimidine kinase | pyridoxal + ATP => pyridoxal 5'-phosphate + H+ + ADP | cytosol | - | (SF2473) or (SF1661) | -
bifunctional hydroxy-methylpyrimidine kinase and hydroxy-phosphomethylpyrimidine kinase | 4-amino-2-methyl-5-(phosphooxymethyl)pyrimidine + ATP => 4-amino-2-methyl-5-(diphosphooxymethyl)pyrimidine + ADP | cytosol | - | SF2165 | -

Genes: SF2473, SF1661, SF1663, SF2388, SF2165

Subsystem: 4-amino-2-methyl-5-diphosphomethylpyrimidine biosynthesis II